Lysine metabolism in Haemophilus parainfluenzae T3T1
Subsystem of AGORA 1.03 Haemophilus parainfluenzae T3T1, a genome-scale metabolic model of Haemophilus parainfluenzae T3T1. It holds 10 reactions and 7 genes.

- N2-Acetyl-L-aminoadipyl-delta-phosphate + NADPH → N2-Acetyl-L-aminoadipate semialdehyde + NADP+ + phosphate in the cytosol. Lysine biosynthesis AAA pathway 2/AcetylCoA to Lysine, encoded by g.3441.peg.1112 or g.3441.peg.80.
- L-Aspartate 4-semialdehyde + pyruvate → 2,3-Dihydrodipicolinate + 2 H2O + H+ in the cytosol. dihydrodipicolinate synthase, no gene assigned.
- 2,3-Dihydrodipicolinate + H+ + NADPH → NADP+ + 2,3,4,5-Tetrahydrodipicolinate in the cytosol. dihydrodipicolinate reductase (NADPH) (EC 1.3.1.26), no gene assigned.
- H2O + H+ + 2,3,4,5-Tetrahydrodipicolinate → L-2-Amino-6-oxopimelate in the cytosol. 2,3,4,5-Tetrahydrodipicolinate conversion to L-2-Amino-6-oxopimelate (spontaneous), no gene assigned.
- L-2-Amino-6-oxopimelate → H2O + H+ + 2,3,4,5-Tetrahydrodipicolinate in the cytosol. L-2-Amino-6-oxopimelate conversion to 2,3,4,5-Tetrahydrodipicolinate (spontaneous), encoded by unknown gene.
- H2O + Succinyl-CoA + 2,3,4,5-Tetrahydrodipicolinate → CoA + N-Succinyl-2-L-amino-6-oxoheptanedioate in the cytosol. tetrahydrodipicolinate succinylase (EC 2.3.1.117), encoded by g.3441.peg.940 or g.3441.peg.940.
- H2O + N-Succinyl-LL-2,6-diaminoheptanedioate → LL-2,6-Diaminoheptanedioate + Succinate in the cytosol. succinyl-diaminopimelate desuccinylase (EC 3.5.1.18), encoded by g.3441.peg.899.
- LL-2,6-Diaminoheptanedioate ⇌ meso-2,6-Diaminoheptanedioate in the cytosol. diaminopimelate epimerase (EC 5.1.1.7), encoded by g.3441.peg.1195.
- meso-2,6-Diaminoheptanedioate + H+ → CO2 + L-lysinium(1+) in the cytosol. diaminopimelate decarboxylase (EC 4.1.1.20), encoded by g.3441.peg.1430.
- L-lysinium(1+) ⇌ (3S)-3,6-Diaminohexanoate in the cytosol. Lysine 2,3-aminomutase (EC 5.4.3.2), encoded by g.3441.peg.1540.